MEint1719_SEED_model (celawson87/reverseEcology): Lysine biosynthesis
Organism: an organism or community that the file does not name
5 reactions and 6 genes.
The model file names no subsystems; reactions are grouped by the subsystem or pathway that their identifiers have in BiGG, VMH, KEGG or MetaCyc, so a group may be only a fragment of its pathway.

reaction | equation | compartment | EC | gene rule | PMID
LL-2,6-Diaminoheptanedioate 2-epimerase | LL-2,6-Diaminopimelate ⇌ meso-2,6-Diaminopimelate | cytosol_0 | 5.1.1.7 | MEint1719_CDS_2077 | -
UDP-N-acetylmuramoyl-L-alanyl-D-glutamate:meso-2,6- | ATP + UDP-N-acetylmuramoyl-L-alanyl-D-glutamate + meso-2,6-Diaminopimelate → H+ + Phosphate + UDP-N-acetylmuramoyl-L-alanyl-D-gamma-glutamyl-meso-2-6-diaminopimelate + ADP | cytosol_0 | 6.3.2.13 | MEint1719_CDS_2444 or MEint1719_CDS_2889 | -
meso-2,6-Diaminoheptanedioate carboxy-lyase | H+ + meso-2,6-Diaminopimelate → CO2 + L-Lysine | cytosol_0 | 4.1.1.20 | MEint1719_CDS_2675 | -
Succinyl-CoA:2,3,4,5-tetrahydropyridine-2,6-dicarboxylate | CoA + N-Succinyl-L-2-amino-6-oxopimelate → Succinyl-CoA + H2O + tetrahydrodipicolinate | cytosol_0 | 2.3.1.117 | MEint1719_CDS_2155 or MEint1719_CDS_3677 | -
rxn03012 | L-2-Amino-6-oxopimelate → H+ + H2O + tetrahydrodipicolinate | cytosol_0 | 3.5.99.- | unknown gene | -

Genes: MEint1719_CDS_2077, MEint1719_CDS_2444, MEint1719_CDS_2889, MEint1719_CDS_2675, MEint1719_CDS_2155, MEint1719_CDS_3677